One subsystem of KBase model GCF_000495935.2, a genome-scale metabolic model of Elizabethkingia anophelis NUHP1: 77 reactions and 9 genes.
The model file names no subsystems; reactions are grouped by the subsystem or pathway that their identifiers have in BiGG, VMH, KEGG or MetaCyc, so a group may be only a fragment of its pathway.

1. Lysophospholipase L1 (2-acylglycerophosphoethanolamine, n-C16:1) (periplasm), EC 3.1.1.5
   H2O + 1-Acyl-sn-glycero-3-phosphoethanolamine hexadec-9-enoyl ⇌ H+ + Glycerophosphoethanolamine + hexadecenoate  (cytosol)
   Genes: BD94_RS04380

2. Lysophospholipase L2 (2-acylglycerophosphoethanolamine, n-C12:0), EC 3.1.1.5
   H2O + 2-Acyl-sn-glycero-3-phosphoethanolamine dodecanoyl ⇌ H+ + Glycerophosphoethanolamine + ddca  (cytosol)
   Genes: BD94_RS04380

3. Lysophospholipase L1 (2-acylglycerophosphoethanolamine, n-C18:1) (periplasm), EC 3.1.1.5
   H2O + L-2-Lysophosphatidylethanolamine ⇌ H+ + Glycerophosphoethanolamine + octadecenoate  (cytosol)
   Genes: BD94_RS04380

4. Lysophospholipase L2 (2-acylglycerophosphoethanolamine, n-C16:0), EC 3.1.1.5
   H2O + 2-Acyl-sn-glycero-3-phosphoethanolamine (n-C16:0) ⇌ H+ + Palmitate + Glycerophosphoethanolamine  (cytosol)
   Genes: BD94_RS04380

5. Lysophospholipase L1 (2-acylglycerophosphotidate, n-C16:0) (periplasm), EC 3.1.1.5
   H2O + 1-hexadecanoyl-sn-glycerol 3-phosphate ⇌ 2 H+ + Glycerol-3-phosphate + Palmitate  (cytosol)
   Genes: BD94_RS04380

6. Lysophospholipase L2 (2-acylglycerophosphotidate, n-C12:0), EC 3.1.1.5
   H2O + 2-dodecanoyl-sn-glycerol 3-phosphate ⇌ 2 H+ + Glycerol-3-phosphate + ddca  (cytosol)
   Genes: BD94_RS04380

7. Lysophospholipase L1 (2-acylglycerophosphotidate, n-C12:0) (periplasm), EC 3.1.1.5
   H2O + 1-dodecanoyl-sn-glycerol 3-phosphate ⇌ H+ + Glycerol-3-phosphate + ddca  (cytosol)
   Genes: BD94_RS04380

8. Lysophospholipase L2 (2-acylglycerophosphotidate, n-C18:1), EC 3.1.1.5
   H2O + 2-octadec-11-enoyl-sn-glycerol 3-phosphate ⇌ 2 H+ + Glycerol-3-phosphate + octadecenoate  (cytosol)
   Genes: BD94_RS04380

9. Glycerophosphodiester phosphodiesterase (Glycerophosphoglycerol), EC 3.1.4.46
   H2O + Glycerophosphoglycerol ⇌ H+ + Glycerol-3-phosphate + Glycerol  (cytosol)
   Genes: BD94_RS12270 and BD94_RS07075

10. Lysophospholipase L1 (2-acylglycerophosphotidate, n-C18:1) (periplasm), EC 3.1.1.5
   H2O + 1-octadec-11-enoyl-sn-glycerol 3-phosphate ⇌ 2 H+ + Glycerol-3-phosphate + octadecenoate  (cytosol)
   Genes: BD94_RS04380

11. sn-Glycerol-3-phosphate:NADP+ 2-oxidoreductase, EC 1.1.1.94
   NADP + Glycerol-3-phosphate ⇌ NADPH + H+ + Glycerone-phosphate  (cytosol)
   Genes: BD94_RS05910

12. sn-Glycerol-3-phosphate:NAD+ 2-oxidoreductase, EC 1.1.1.8, 1.1.1.94
   NAD + Glycerol-3-phosphate ⇌ NADH + H+ + Glycerone-phosphate  (cytosol)
   Genes: BD94_RS05910

13. Lysophospholipase L2 (2-acylglycerophosphotidate, n-C18:0), EC 3.1.1.5
   H2O + 2-octadecanoyl-sn-glycerol 3-phosphate ⇌ 2 H+ + Glycerol-3-phosphate + ocdca  (cytosol)
   Genes: BD94_RS04380

14. Lysophospholipase L1 (2-acylglycerophosphotidate, n-C18:0) (periplasm), EC 3.1.1.5
   H2O + 1-octadecanoyl-sn-glycerol 3-phosphate ⇌ H+ + Glycerol-3-phosphate + ocdca  (cytosol)
   Genes: BD94_RS04380

15. Lysophospholipase L2 (2-acylglycerophosphotidate, n-C16:1), EC 3.1.1.5
   H2O + 2-hexadec-9-enoyl-sn-glycerol 3-phosphate ⇌ 2 H+ + Glycerol-3-phosphate + hexadecenoate  (cytosol)
   Genes: BD94_RS04380

16. Lysophospholipase L2 (2-acylglycerophosphotidate, n-C16:0), EC 3.1.1.5
   H2O + 2-hexadecanoyl-sn-glycerol 3-phosphate ⇌ 2 H+ + Glycerol-3-phosphate + Palmitate  (cytosol)
   Genes: BD94_RS04380

17. CTP:sn-glycerol-3-phosphate cytidylyltransferase, EC 2.7.7.39
   CTP + Glycerol-3-phosphate ⇌ PPi + CDPglycerol  (cytosol)
   Genes: BD94_RS16130

18. Lysophospholipase L2 (2-acylglycerophosphotidate, n-C14:0), EC 3.1.1.5
   H2O + 2-tetradecanoyl-sn-glycerol 3-phosphate ⇌ 2 H+ + Glycerol-3-phosphate + Myristic acid  (cytosol)
   Genes: BD94_RS04380

19. Lysophospholipase L1 (2-acylglycerophosphotidate, n-C16:1) (periplasm), EC 3.1.1.5
   H2O + 1-hexadec-9-enoyl-sn-glycerol 3-phosphate ⇌ 2 H+ + Glycerol-3-phosphate + hexadecenoate  (cytosol)
   Genes: BD94_RS04380

20. Lysophospholipase L1 (2-acylglycerophosphotidate, n-C14:0) (periplasm), EC 3.1.1.5
   H2O + 1-tetradecanoyl-sn-glycerol 3-phosphate ⇌ H+ + Glycerol-3-phosphate + Myristic acid  (cytosol)
   Genes: BD94_RS04380

21. Lysophospholipase L2 (2-acylglycerophosphoethanolamine, n-C14:0), EC 3.1.1.5
   H2O + 2-Acyl-sn-glycero-3-phosphoethanolamine tetradecanoyl ⇌ H+ + Glycerophosphoethanolamine + Myristic acid  (cytosol)
   Genes: BD94_RS04380

22. Lysophospholipase L2 (2-acylglycerophosphoethanolamine, n-C18:1), EC 3.1.1.5
   H2O + 2-Acyl-sn-glycero-3-phosphoethanolamine octadec-11-enoyl ⇌ H+ + Glycerophosphoethanolamine + octadecenoate  (cytosol)
   Genes: BD94_RS04380

23. Lysophospholipase L2 (2-acylglycerophosphoethanolamine, n-C18:0), EC 3.1.1.5
   H2O + 2-Acyl-sn-glycero-3-phosphoethanolamine (n-C18:0) ⇌ H+ + Glycerophosphoethanolamine + ocdca  (cytosol)
   Genes: BD94_RS04380

24. Lysophospholipase L1 (2-acylglycerophosphoethanolamine, n-C14:0) (periplasm), EC 3.1.1.5
   H2O + 1-Acyl-sn-glycero-3-phosphoethanolamine tetradecanoyl ⇌ H+ + Glycerophosphoethanolamine + Myristic acid  (cytosol)
   Genes: BD94_RS04380

25. Lysophospholipase L1 (2-acylglycerophosphoethanolamine, n-C12:0) (periplasm), EC 3.1.1.5
   H2O + 1-Acyl-sn-glycero-3-phosphoethanolamine dodecanoyl ⇌ H+ + Glycerophosphoethanolamine + ddca  (cytosol)
   Genes: BD94_RS04380

26. sn-Glycero-3-phosphoethanolamine glycerophosphohydrolase, EC 3.1.4.2, 3.1.4.46
   H2O + Glycerophosphoethanolamine → H+ + Glycerol-3-phosphate + Aminoethanol  (cytosol)
   Genes: BD94_RS12270 and BD94_RS07075

27. Lysophospholipase L1 (2-acylglycerophosphoethanolamine, n-C16:0) (periplasm), EC 3.1.1.5
   H2O + 1-Acyl-sn-glycero-3-phosphoethanolamine hexadecanoyl ⇌ H+ + Palmitate + Glycerophosphoethanolamine  (cytosol)
   Genes: BD94_RS04380

28. Lysophospholipase L1 (2-acylglycerophosphoglycerol, n-C16:0) (periplasm), EC 3.1.1.5
   H2O + 1-Acyl-sn-glycero-3-phosphoglycerol hexadecanoyl ⇌ H+ + Palmitate + Glycerophosphoglycerol  (cytosol)
   Genes: BD94_RS04380

29. Lysophospholipase L2 (2-acylglycerophosphoglycerol, n-C16:0), EC 3.1.1.5
   H2O + 2-Acyl-sn-glycero-3-phosphoglycerol hexadecanoyl ⇌ H+ + Palmitate + Glycerophosphoglycerol  (cytosol)
   Genes: BD94_RS04380

30. Lysophospholipase L1 (2-acylglycerophosphoglycerol, n-C16:1) (periplasm), EC 3.1.1.5
   H2O + 1-Acyl-sn-glycero-3-phosphoglycerol hexadec-9-enoyl ⇌ H+ + Glycerophosphoglycerol + hexadecenoate  (cytosol)
   Genes: BD94_RS04380

31. Lysophospholipase L2 (2-acylglycerophosphoglycerol, n-C12:0), EC 3.1.1.5
   H2O + 2-Acyl-sn-glycero-3-phosphoglycerol dodecanoyl ⇌ H+ + ddca + Glycerophosphoglycerol  (cytosol)
   Genes: BD94_RS04380

32. Lysophospholipase L1 (2-acylglycerophosphoglycerol, n-C12:0) (periplasm), EC 3.1.1.5
   H2O + 1-Acyl-sn-glycero-3-phosphoglycerol dodecanoyl ⇌ H+ + ddca + Glycerophosphoglycerol  (cytosol)
   Genes: BD94_RS04380

33. Lysophospholipase L1 (2-acylglycerophosphoglycerol, n-C18:0) (periplasm), EC 3.1.1.5
   H2O + 1-Acyl-sn-glycero-3-phosphoglycerol octadecanoyl ⇌ H+ + ocdca + Glycerophosphoglycerol  (cytosol)
   Genes: BD94_RS04380

34. Lysophospholipase L2 (2-acylglycerophosphoglycerol, n-C18:0), EC 3.1.1.5
   H2O + 2-Acyl-sn-glycero-3-phosphoglycerol octadecanoyl ⇌ H+ + ocdca + Glycerophosphoglycerol  (cytosol)
   Genes: BD94_RS04380

35. Phospholipase A2 (phosphatidylglycerol, n-C18:0) (periplasm), EC 3.1.1.4
   H+ + ocdca + 1-Acyl-sn-glycero-3-phosphoglycerol octadecanoyl → H2O + Phosphatidylglycerol dioctadecanoyl  (cytosol)

36. Lysophospholipase L1 (2-acylglycerophosphoglycerol, n-C14:1) (periplasm), EC 3.1.1.5
   H2O + 1-Acyl-sn-glycero-3-phosphoglycerol tetradec-7-enoyl ⇌ H+ + Glycerophosphoglycerol + tetradecenoate  (cytosol)
   Genes: BD94_RS04380

37. Lysophospholipase L2 (2-acylglycerophosphoglycerol, n-C14:0), EC 3.1.1.5
   H2O + 2-Acyl-sn-glycero-3-phosphoglycerol tetradecanoyl ⇌ H+ + Glycerophosphoglycerol + Myristic acid  (cytosol)
   Genes: BD94_RS04380

38. Lysophospholipase L2 (2-acylglycerophosphoglycerol, n-C18:1), EC 3.1.1.5
   H2O + 2-Acyl-sn-glycero-3-phosphoglycerol octadec-11-enoyl ⇌ H+ + Glycerophosphoglycerol + octadecenoate  (cytosol)
   Genes: BD94_RS04380

39. Lysophospholipase L1 (2-acylglycerophosphoglycerol, n-C14:0) (periplasm), EC 3.1.1.5
   H2O + 1-Acyl-sn-glycero-3-phosphoglycerol tetradecanoyl ⇌ H+ + Glycerophosphoglycerol + Myristic acid  (cytosol)
   Genes: BD94_RS04380

40. Lysophospholipase L1 (2-acylglycerophosphoglycerol, n-C18:1) (periplasm), EC 3.1.1.5
   H2O + 1-Acyl-sn-glycero-3-phosphoglycerol octadec-11-enoyl ⇌ H+ + Glycerophosphoglycerol + octadecenoate  (cytosol)
   Genes: BD94_RS04380

41. Lysophospholipase L2 (2-acylglycerophosphoglycerol, n-C16:1), EC 3.1.1.5
   H2O + 2-Acyl-sn-glycero-3-phosphoglycerol hexadec-9-enoyl ⇌ H+ + Glycerophosphoglycerol + hexadecenoate  (cytosol)
   Genes: BD94_RS04380

42. Lysophospholipase L2 (2-acylglycerophosphoethanolamine, n-C16:1), EC 3.1.1.5
   H2O + 2-Acyl-sn-glycero-3-phosphoethanolamine hexadec-9-enoyl ⇌ H+ + Glycerophosphoethanolamine + hexadecenoate  (cytosol)
   Genes: BD94_RS04380

43. Lysophospholipase L1 (2-acylglycerophosphoethanolamine, n-C14:1) (periplasm), EC 3.1.1.5
   H2O + 1-Acyl-sn-glycero-3-phosphoethanolamine tetradec-7-enoyl ⇌ H+ + Glycerophosphoethanolamine + tetradecenoate  (cytosol)
   Genes: BD94_RS04380

44. 1-tetradecanoyl-sn-glycerol 3-phosphate O-acyltransferase (n-C14:0), EC 2.3.1.51
   H+ + Myristoyl-ACP + 1-tetradecanoyl-sn-glycerol 3-phosphate → ACP + 1,2-ditetradecanoyl-sn-glycerol 3-phosphate  (cytosol)
   Genes: BD94_RS16840

45. CDP-diacylglycerol synthetase (n-C14:0), EC 2.7.7.41
   CTP + 1,2-ditetradecanoyl-sn-glycerol 3-phosphate ⇌ PPi + H+ + CDP-1,2-ditetradecanoylglycerol  (cytosol)
   Genes: BD94_RS00890

46. Phosphatidylserine syntase (n-C14:0), EC 2.7.8.8
   L-Serine + CDP-1,2-ditetradecanoylglycerol → CMP + 2 H+ + phosphatidylserine ditetradecanoyl  (cytosol)
   Genes: BD94_RS02180

47. Phosphatidylserine decarboxylase (n-C14:0), EC 4.1.1.65
   2 H+ + phosphatidylserine ditetradecanoyl ⇌ CO2 + phosphatidylethanolamine ditetradecanoyl  (cytosol)
   Genes: BD94_RS00895

48. 1-tetradecanoyl-sn-glycerol 3-phosphate O-acyltransferase (n-C12:0), EC 2.3.1.51
   H+ + Dodecanoyl-ACP + 1-dodecanoyl-sn-glycerol 3-phosphate → ACP + 1,2-didodecanoyl-sn-glycerol 3-phosphate  (cytosol)
   Genes: BD94_RS16840

49. CDP-diacylglycerol synthetase (n-C12:0), EC 2.7.7.41
   CTP + 1,2-didodecanoyl-sn-glycerol 3-phosphate ⇌ PPi + H+ + CDP-1,2-didodecanoylglycerol  (cytosol)
   Genes: BD94_RS00890

50. Phosphatidylserine syntase (n-C12:0), EC 2.7.8.8
   L-Serine + CDP-1,2-didodecanoylglycerol → CMP + 2 H+ + phosphatidylserine didodecanoyl  (cytosol)
   Genes: BD94_RS02180

51. Phosphatidylserine decarboxylase (n-C12:0), EC 4.1.1.65
   2 H+ + phosphatidylserine didodecanoyl ⇌ CO2 + phosphatidylethanolamine didodecanoyl  (cytosol)
   Genes: BD94_RS00895

52. sn-Glycero-3-phosphocholine glycerophosphohydrolase, EC 3.1.4.2, 3.1.4.46
   H2O + Glycerophosphocholine → H+ + Glycerol-3-phosphate + Choline  (cytosol)
   Genes: BD94_RS12270 and BD94_RS07075

53. 1-hexadecanoyl-sn-glycerol 3-phosphate O-acyltransferase (n-C16:0), EC 2.3.1.51
   H+ + Palmitoyl-ACP + 1-hexadecanoyl-sn-glycerol 3-phosphate → ACP + 1,2-dihexadecanoyl-sn-glycerol 3-phosphate  (cytosol)
   Genes: BD94_RS16840

54. CDP-diacylglycerol synthetase (n-C16:0), EC 2.7.7.41
   CTP + 1,2-dihexadecanoyl-sn-glycerol 3-phosphate ⇌ PPi + H+ + CDP-1,2-dihexadecanoylglycerol  (cytosol)
   Genes: BD94_RS00890

55. Phosphatidylserine syntase (n-C16:0), EC 2.7.8.8
   L-Serine + CDP-1,2-dihexadecanoylglycerol → CMP + 2 H+ + phosphatidylserine dihexadecanoyl  (cytosol)
   Genes: BD94_RS02180

56. Phosphatidylserine decarboxylase (n-C16:0), EC 4.1.1.65
   2 H+ + phosphatidylserine dihexadecanoyl ⇌ CO2 + phosphatidylethanolamine dihexadecanoyl  (cytosol)
   Genes: BD94_RS00895

57. Lysophospholipase L1 (2-acylglycerophosphotidate, n-C14:1) (periplasm), EC 3.1.1.5
   H2O + 1-tetradec-7-enoyl-sn-glycerol 3-phosphate → 2 H+ + Glycerol-3-phosphate + tetradecenoate  (cytosol)
   Genes: BD94_RS04380

58. 1-tetradec-7-enoyl-sn-glycerol 3-phosphate O-acyltransferase (n-C14:1), EC 2.3.1.51
   H+ + Tetradecenoyl-ACP + 1-tetradec-7-enoyl-sn-glycerol 3-phosphate → ACP + 1,2-ditetradec-7-enoyl-sn-glycerol 3-phosphate  (cytosol)
   Genes: BD94_RS16840

59. CDP-diacylglycerol synthetase (n-C14:1), EC 2.7.7.41
   CTP + 1,2-ditetradec-7-enoyl-sn-glycerol 3-phosphate ⇌ PPi + H+ + CDP-1,2-ditetradec-7-enoylglycerol  (cytosol)
   Genes: BD94_RS00890

60. Phosphatidylserine syntase (n-C14:1), EC 2.7.8.8
   L-Serine + CDP-1,2-ditetradec-7-enoylglycerol → CMP + 2 H+ + phosphatidylserine ditetradec-7-enoyl  (cytosol)
   Genes: BD94_RS02180

61. Phosphatidylserine decarboxylase (n-C14:1), EC 4.1.1.65
   2 H+ + phosphatidylserine ditetradec-7-enoyl ⇌ CO2 + phosphatidylethanolamine ditetradec-7-enoyl  (cytosol)
   Genes: BD94_RS00895

62. Lysophospholipase L2 (2-acylglycerophosphoglycerol, n-C14:1), EC 3.1.1.5
   H2O + 2-Acyl-sn-glycero-3-phosphoglycerol tetradec-7-enoyl → H+ + Glycerophosphoglycerol + tetradecenoate  (cytosol)
   Genes: BD94_RS04380

63. 1-octadec-7-enoyl-sn-glycerol 3-phosphate O-acyltransferase (n-C18:1), EC 2.3.1.51
   H+ + Octadecenoyl-ACP + 1-octadec-11-enoyl-sn-glycerol 3-phosphate → ACP + 1,2-dioctadec-11-enoyl-sn-glycerol 3-phosphate  (cytosol)
   Genes: BD94_RS16840

64. CDP-diacylglycerol synthetase (n-C18:1), EC 2.7.7.41
   CTP + 1,2-dioctadec-11-enoyl-sn-glycerol 3-phosphate ⇌ PPi + H+ + CDP-1,2-dioctadec-11-enoylglycerol  (cytosol)
   Genes: BD94_RS00890

65. Phosphatidylserine syntase (n-C18:1), EC 2.7.8.8
   L-Serine + CDP-1,2-dioctadec-11-enoylglycerol → CMP + 2 H+ + phosphatidylserine dioctadec-11-enoyl  (cytosol)
   Genes: BD94_RS02180

66. Phosphatidylserine decarboxylase (n-C18:1), EC 4.1.1.65
   2 H+ + phosphatidylserine dioctadec-11-enoyl ⇌ CO2 + phosphatidylethanolamine dioctadec-11-enoyl  (cytosol)
   Genes: BD94_RS00895

67. Lysophospholipase L2 (2-acylglycerophosphoethanolamine, n-C14:1), EC 3.1.1.5
   H2O + 2-Acyl-sn-glycero-3-phosphoethanolamine tetradec-7-enoyl → H+ + Glycerophosphoethanolamine + tetradecenoate  (cytosol)
   Genes: BD94_RS04380

68. 1-octadecanoyl-sn-glycerol 3-phosphate O-acyltransferase (n-C18:0), EC 2.3.1.51
   2 H+ + Octadecanoyl-ACP + 1-octadecanoyl-sn-glycerol 3-phosphate → ACP + 1,2-dioctadecanoyl-sn-glycerol 3-phosphate  (cytosol)
   Genes: BD94_RS16840

69. CDP-diacylglycerol synthetase (n-C18:0), EC 2.7.7.41
   CTP + 1,2-dioctadecanoyl-sn-glycerol 3-phosphate ⇌ PPi + H+ + CDP-1,2-dioctadecanoylglycerol  (cytosol)
   Genes: BD94_RS00890

70. Phosphatidylserine syntase (n-C18:0), EC 2.7.8.8
   L-Serine + CDP-1,2-dioctadecanoylglycerol → CMP + 2 H+ + phosphatidylserine dioctadecanoyl  (cytosol)
   Genes: BD94_RS02180

71. Phosphatidylserine decarboxylase (n-C18:0), EC 4.1.1.65
   2 H+ + phosphatidylserine dioctadecanoyl ⇌ CO2 + phosphatidylethanolamine dioctadecanoyl  (cytosol)
   Genes: BD94_RS00895

72. 1-hexadec-7-enoyl-sn-glycerol 3-phosphate O-acyltransferase (n-C16:1), EC 2.3.1.51
   H+ + Hexadecenoyl-ACP + 1-hexadec-9-enoyl-sn-glycerol 3-phosphate → ACP + 1,2-dihexadec-9-enoyl-sn-glycerol 3-phosphate  (cytosol)
   Genes: BD94_RS16840

73. CDP-diacylglycerol synthetase (n-C16:1), EC 2.7.7.41
   CTP + 1,2-dihexadec-9-enoyl-sn-glycerol 3-phosphate ⇌ PPi + H+ + CDP-1,2-dihexadec-9-enoylglycerol  (cytosol)
   Genes: BD94_RS00890

74. Phosphatidylserine syntase (n-C16:1), EC 2.7.8.8
   L-Serine + CDP-1,2-dihexadec-9-enoylglycerol → CMP + 2 H+ + phosphatidylserine dihexadec-9-enoyl  (cytosol)
   Genes: BD94_RS02180

75. Phosphatidylserine decarboxylase (n-C16:1), EC 4.1.1.65
   2 H+ + phosphatidylserine dihexadec-9-enoyl ⇌ CO2 + phosphatidylethanolamine dihexadec-9enoyl  (cytosol)
   Genes: BD94_RS00895

76. Lysophospholipase L1 (2-acylglycerophosphoethanolamine, n-C18:0) (periplasm), EC 3.1.1.5
   H2O + H+ + L-2-Lysophosphatidylethanolamine → Glycerophosphoethanolamine + ocdca  (cytosol)
   Genes: BD94_RS04380

77. Lysophospholipase L2 (2-acylglycerophosphotidate, n-C14:1), EC 3.1.1.5
   H2O + 2-tetradec-7-enoyl-sn-glycerol 3-phosphate → 2 H+ + Glycerol-3-phosphate + tetradecenoate  (cytosol)
   Genes: BD94_RS04380

Subsystem: Glycerophospholipid metabolism